One subsystem of GCA_000742135.1 (dienerlab/2026_strain_course), a genome-scale metabolic model of an organism or community that the file does not name: 14 reactions and 10 genes.

1. CTP: 2-C-Methyl-D-erythritol 4-phosphate cytidylyltransferase, EC 2.7.7.60
   CTP + 2-C-methyl-D-erythritol4-phosphate ⇌ PPi + 4--cytidine5-diphospho-2-C-methyl-D-erythritol  (cytosol)
   Genes: KN046818_1_3469

2. ATP:4-(Cytidine 5'-diphospho)-2-C-methyl-D-erythritol 2-phosphotransferase, EC 2.7.1.148
   ATP + 4--cytidine5-diphospho-2-C-methyl-D-erythritol → H+ + ADP + 2-phospho-4--cytidine5-diphospho-2-C-methyl-D-erythritol  (cytosol)
   Genes: KN046818_1_2618

3. 2-Phospho-4-(cytidine 5'-diphospho)-2-C-methyl-D-erythritol CMP-lyase (cyclizing), EC 4.6.1.12
   2-phospho-4--cytidine5-diphospho-2-C-methyl-D-erythritol → CMP + 2-C-methyl-D-erythritol2-4-cyclodiphosphate  (cytosol)
   Genes: KN046818_1_3470

4. (E)-4-hydroxy-3-methylbut-2-en-1-yl-diphosphate:protein-disulfide, EC 1.17.7.1
   2-C-methyl-D-erythritol2-4-cyclodiphosphate + Protein dithiol → H2O + 1-Hydroxy-2-methyl-2-butenyl 4-diphosphate + Protein disulfide  (cytosol)
   Genes: KN046818_1_3712

5. isopentenyl-diphosphate:NAD(P)+ oxidoreductase, EC 1.17.7.4
   H+ + NADPH + 1-Hydroxy-2-methyl-2-butenyl 4-diphosphate → H2O + NADP + Isopentenyldiphosphate  (cytosol)
   Genes: KN046818_1_480

6. Isopentenyl-diphosphate delta3-delta2-isomerase, EC 5.3.3.2
   Isopentenyldiphosphate ⇌ DMAPP  (cytosol)
   Genes: KN046818_1_3231

7. 1-hydroxy-2-methyl-2-(E)-butenyl 4-diphosphate reductase (dmpp), EC 1.17.7.4
   H2O + NAD + DMAPP → H+ + NADH + 1-Hydroxy-2-methyl-2-butenyl 4-diphosphate  (cytosol)
   Genes: KN046818_1_480

8. dimethyallyl diphosphate:NADP+ oxidoreductase, EC 1.17.7.4
   H+ + NADPH + 1-Hydroxy-2-methyl-2-butenyl 4-diphosphate → H2O + NADP + DMAPP  (cytosol)
   Genes: KN046818_1_480

9. isopentenyl-diphosphate:NAD+ oxidoreductase, EC 1.17.7.4
   H+ + NADH + 1-Hydroxy-2-methyl-2-butenyl 4-diphosphate → H2O + NAD + Isopentenyldiphosphate  (cytosol)
   Genes: KN046818_1_480

10. (E)-4-hydroxy-3-methylbut-2-enyl-diphosphate synthase, EC 1.17.7.3
   2 H+ + 2-C-methyl-D-erythritol2-4-cyclodiphosphate + 2 Reducedferredoxin → H2O + 1-Hydroxy-2-methyl-2-butenyl 4-diphosphate + 2 Oxidizedferredoxin  (cytosol)
   Genes: KN046818_1_3712

11. 1-Deoxy-D-xylulose-5-phosphate pyruvate-lyase (carboxylating), EC 2.2.1.7
   H+ + Pyruvate + Glyceraldehyde3-phosphate → CO2 + 1-deoxy-D-xylulose5-phosphate  (cytosol)
   Genes: KN046818_1_847

12. 1-Deoxy-D-xylulose-5-phosphate isomeroreductase, EC 1.1.1.267
   NADP + 2-C-methyl-D-erythritol4-phosphate ⇌ H+ + NADPH + 1-deoxy-D-xylulose5-phosphate  (cytosol)
   Genes: KN046818_1_643

13. dTDP-4-amino-4,6-dideoxy-D-glucose acetyltransferase, EC 2.3.1.39
   Acetyl-CoA + dTDP-4-amino-4,6-dideoxy-D-galactose → H+ + CoA + dTDP-4-acetamido-4,6-dideoxy-D-galactose  (cytosol)
   Genes: KN046818_1_1559 or KN046818_1_3470 or KN046818_1_4775

14. Isopentenyl phosphate isomerase, EC 5.3.3.2
   Isopentenyl phosphate ⇌ DMAP  (cytosol)
   Genes: KN046818_1_3231

Genes: KN046818_1_3231, KN046818_1_3469, KN046818_1_2618, KN046818_1_847, KN046818_1_3470, KN046818_1_643, KN046818_1_480, KN046818_1_3712, KN046818_1_1559, KN046818_1_4775

Subsystem: methylerythritol phosphate pathway II